One subsystem of Lactobacillus reuteri strain M27U15 (Tjmoutinho/Lactobacillus), a genome-scale metabolic model of Limosilactobacillus reuteri: 6 reactions and 2 genes.
The model file names no subsystems; reactions are grouped by the subsystem or pathway that their identifiers have in BiGG, VMH, KEGG or MetaCyc, so a group may be only a fragment of its pathway.

1. (2S,3S)-3-hydroxy-2-methylbutanoyl-CoA:NAD+ oxidoreductase, EC 1.1.1.178, 1.1.1.35
   NAD + 2-methyl-3-hydroxy-butyryl-CoA ⇌ NADH + H+ + 2-Methylacetoacetyl-CoA  (cytosol)
   Genes: 1598_._308_._peg_._372 or 1598_._308_._peg_._372

2. acetyl-CoA:propanoyl-CoA 2-C-acetyltransferase, EC 2.3.1.16, 2.3.1.9
   Acetyl-CoA + Propionyl-CoA ⇌ CoA + 2-Methylacetoacetyl-CoA  (cytosol)
   Genes: 1598_._308_._peg_._202

3. (S)-3-Hydroxy-3-methylglutaryl-CoA hydro-lyase (trans-3-methylglutaconyl-CoA-forming), EC 4.2.1.18
   HMG-CoA → H2O + 3-Methylglutaconyl-CoA  (cytosol)

4. 3-Methylcrotonoyl-CoA:carbon-dioxide ligase (ADP-forming), EC 6.4.1.4
   ADP + Phosphate + H+ + 3-Methylglutaconyl-CoA → ATP + H2CO3 + Dimethylacryloyl-CoA  (cytosol)

5. (2S,3S)-3-Hydroxy-2-methylbutanoyl-CoA hydro-liase, EC 4.2.1.17
   2-methyl-3-hydroxy-butyryl-CoA → H2O + Tiglyl-CoA  (cytosol)

6. L-Isoleucine:2-oxoglutarate aminotransferase, EC 2.6.1.42
   2-Oxoglutarate + L-Isoleucine → L-Glutamate + 3MOP  (cytosol)

Genes: 1598_._308_._peg_._372, 1598_._308_._peg_._202

Subsystem: Valine, leucine and isoleucine degradation